One subsystem of KBase model GCF_000195775.1, a genome-scale metabolic model of Rhodopseudomonas palustris CGA009: 19 reactions and 18 genes.
The model file names no subsystems; reactions are grouped by the subsystem or pathway that their identifiers have in BiGG, VMH, KEGG or MetaCyc, so a group may be only a fragment of its pathway.

- ATP + Shikimate <-> ADP + H+ + 3-phosphoshikimate in the cytosol. ATP:shikimate 3-phosphotransferase (EC 2.7.1.71), encoded by TX73_RS02615. KEGG R02412.
- Phosphoenolpyruvate + 3-phosphoshikimate <-> Phosphate + 5-O--1-Carboxyvinyl-3-phosphoshikimate in the cytosol. Phosphoenolpyruvate:3-phosphoshikimate 5-O-(1-carboxyvinyl)-transferase (EC 2.5.1.19), encoded by TX73_RS00320. KEGG R03460.
- 5-O--1-Carboxyvinyl-3-phosphoshikimate -> Phosphate + Chorismate in the cytosol. 5-O-(1-Carboxyvinyl)-3-phosphoshikimate phosphate-lyase (chorismate-forming) (EC 4.2.3.5), encoded by TX73_RS06135. KEGG R01714.
- L-Glutamine + Chorismate -> Pyruvate + L-Glutamate + H+ + Anthranilate in the cytosol. Chorismate pyruvate-lyase (amino-accepting) (EC 4.1.3.27), encoded by TX73_RS22985. KEGG R00986.
- Anthranilate + PRPP -> PPi + H+ + N-5-phosphoribosyl-anthranilate in the cytosol. N-(5-Phospho-D-ribosyl)anthranilate:pyrophosphate phosphoribosyl-transferase (EC 2.4.2.18), encoded by TX73_RS14740. KEGG R01073.
- N-5-phosphoribosyl-anthranilate <-> 1-(2-carboxyphenylamino)-1-deoxyribulose 5-phosphate in the cytosol. N-(5-Phospho-beta-D-ribosyl)anthranilate ketol-isomerase (EC 5.3.1.24), encoded by TX73_RS00355. KEGG R03509.
- H+ + 1-(2-carboxyphenylamino)-1-deoxyribulose 5-phosphate -> H2O + CO2 + Indoleglycerol phosphate in the cytosol. 1-(2-Carboxyphenylamino)-1-deoxy-D-ribulose-5-phosphate carboxy-lyase(cyclizing) (EC 4.1.1.48), encoded by TX73_RS14745. KEGG R03508.
- Indoleglycerol phosphate <-> Glyceraldehyde3-phosphate + indol in the cytosol. (1S,2R)-1-C-(indol-3-yl)glycerol 3-phosphate D-glyceraldehyde-3-phosphate-lyase (EC 4.1.2.8, 4.2.1.20), encoded by TX73_RS00360 and TX73_RS00365. KEGG R02340.
- L-Serine + indol -> H2O + L-Tryptophan in the cytosol. L-serine hydro-lyase (adding indole; L-tryptophan-forming) (EC 4.2.1.122, 4.2.1.20), encoded by TX73_RS00360 and TX73_RS00365. KEGG R00674.
- NH3 + Chorismate -> H2O + Pyruvate + H+ + Anthranilate in the cytosol. chorismate pyruvate-lyase (amino-accepting; anthranilate-forming) (EC 4.1.3.27), encoded by TX73_RS22985. KEGG R00985.
- Chorismate -> Prephenate in the cytosol. Chorismate pyruvatemutase (EC 5.4.99.5), no gene assigned. KEGG R01715.
- NAD + Prephenate -> NADH + CO2 + p-hydroxyphenylpyruvate in the cytosol. Prephenate:NAD+ oxidoreductase(decarboxylating) (EC 1.3.1.12), encoded by TX73_RS22680. KEGG R01728.
- NADP + Prephenate -> NADPH + CO2 + p-hydroxyphenylpyruvate in the cytosol. Prephenate:NADP+ oxidoreductase(decarboxylating) (EC 1.3.1.13), encoded by TX73_RS22680. KEGG R01730.
- H+ + Prephenate -> H2O + CO2 + Phenylpyruvate in the cytosol. prephenate hydro-lyase (decarboxylating; phenylpyruvate-forming) (EC 4.2.1.51, 4.2.1.91), encoded by TX73_RS18870. KEGG R01373.
- Oxaloacetate + Pretyrosine <-> L-Aspartate + Prephenate in the cytosol. L-arogenate:2-oxoglutarate aminotransferase (EC 2.6.1.57, 2.6.1.78), encoded by TX73_RS22675. KEGG R01731.
- NADP + Shikimate <-> NADPH + H+ + 3-Dehydroshikimate in the cytosol. Shikimate:NADP+ 3-oxidoreductase (EC 1.1.1.25, 1.1.1.282), encoded by TX73_RS22045. KEGG R02413.
- H2O + Phosphoenolpyruvate + D-Erythrose4-phosphate -> Phosphate + DAHP in the cytosol. Phosphoenolpyruvate:D-erythrose-4-phosphate C-(1-carboxyvinyl)transferase (phosphate hydrolysing, 2-carboxy-2-oxoethyl-forming) (EC 2.5.1.54, 4.1.2.15), encoded by TX73_RS00140 and TX73_RS10135. KEGG R01826.
- DAHP -> Phosphate + 5-Dehydroquinate in the cytosol. 2-Dehydro-3-deoxy-D-arabino-heptonate 7-phosphate phosphate-lyase (cyclyzing) (EC 4.2.3.4), encoded by TX73_RS02610 and TX73_RS20665. KEGG R03083.
- 5-Dehydroquinate -> H2O + 3-Dehydroshikimate in the cytosol. 3-Dehydroquinate hydro-lyase (EC 4.2.1.10), encoded by TX73_RS12425. KEGG R03084.

Genes: TX73_RS00360, TX73_RS00365, TX73_RS02615, TX73_RS22680, TX73_RS02610, TX73_RS20665, TX73_RS22985, TX73_RS22045, TX73_RS18870, TX73_RS06135, TX73_RS22675, TX73_RS00355, TX73_RS14740, TX73_RS00320, TX73_RS12425, TX73_RS00140, TX73_RS10135, TX73_RS14745

Subsystem: Phenylalanine, tyrosine and tryptophan biosynthesis